# Cardiolipin Biosynthesis CL(22:5(7Z,10Z,13Z,16Z,19Z)/14:0/22:6(4Z,7Z,10Z,13Z,16Z,19Z)/22:5(7Z,10Z,13Z,16Z,19Z)) (SMP0308656)

Organism: Mus musculus
Category: Metabolite Pathway / Metabolic

## Description
Cardiolipin (CL) is an important component of the inner mitochondrial membrane where it constitutes about 20% of the total lipid composition. It is essential for the optimal function of numerous enzymes that are involved in mitochondrial energy metabolism (Wikipedia). Cardiolipin biosynthesis occurs mainly in the mitochondria, but there also exists an alternative synthesis route for CDP-diacylglycerol that takes place in the endoplasmic reticulum. This second route may supplement this pathway. All membrane-localized enzymes are coloured dark green in the image. First, dihydroxyacetone phosphate (or glycerone phosphate) from glycolysis is used by the cytosolic enzyme glycerol-3-phosphate dehydrogenase [NAD(+)] to synthesize sn-glycerol 3-phosphate. Second, the mitochondrial outer membrane enzyme glycerol-3-phosphate acyltransferase esterifies an acyl-group to the sn-1 position of sn-glycerol 3-phosphate to form 1-acyl-sn-glycerol 3-phosphate (lysophosphatidic acid or LPA). Third, the enzyme 1-acyl-sn-glycerol-3-phosphate acyltransferase converts LPA into phosphatidic acid (PA or 1,2-diacyl-sn-glycerol 3-phosphate) by esterifying an acyl-group to the sn-2 position of the glycerol backbone. PA is then transferred to the inner mitochondrial membrane to continue cardiolipin synthesis. Fourth, magnesium-dependent phosphatidate cytidylyltransferase catalyzes the conversion of PA into CDP-diacylglycerol. Fifth, CDP-diacylglycerol--glycerol-3-phosphate 3-phosphatidyltransferase synthesizes phosphatidylglycerophosphate (PGP). Sixth, phosphatidylglycerophosphatase and protein-tyrosine phosphatase dephosphorylates PGP to form phosphatidylglycerol (PG). Last, cardiolipin synthase catalyzes the synthesis of cardiolipin by transferring a phosphatidyl group from a second CDP-diacylglycerol to PG. It requires a divalent metal cation cofactor.

## References
PMID 3027100, PMID 3755721, PMID 3015943, PMID 1721057, PMID 16682971, PMID 16141072